A KEGG organism pathway
Organism: Escherichia coli DH1 (Prokaryotes > Bacteria > Enterobacteria > Escherichia) (part 2 of 10)
Derived from the reference map by orthology, which does not show that the pathway is active here.

[Reaction sequence 5]
10) 1-(5'-Phosphoribosyl)-5-amino-4-imidazolecarboxamide <=> 1-(5'-Phosphoribosyl)-5-formamido-4-imidazolecarboxamide. 10-Formyltetrahydrofolate + 1-(5'-Phosphoribosyl)-5-amino-4-imidazolecarboxamide <=> Tetrahydrofolate + 1-(5'-Phosphoribosyl)-5-formamido-4-imidazolecarboxamide (R04560, EC 2.1.2.3). Catalysed by phosphoribosylaminoimidazolecarboxamide formyltransferase / IMP cyclohydrolase: EcDH1_3987.
11) 1-(5'-Phosphoribosyl)-5-formamido-4-imidazolecarboxamide <=> IMP. IMP + H2O <=> 1-(5'-Phosphoribosyl)-5-formamido-4-imidazolecarboxamide (R01127, EC 3.5.4.10). Catalysed by phosphoribosylaminoimidazolecarboxamide formyltransferase / IMP cyclohydrolase: EcDH1_3987.

[Reaction sequence 6]
1) beta-D-Glucose 6-phosphate <=> D-Glucono-1,5-lactone 6-phosphate. beta-D-Glucose 6-phosphate + NADP+ <=> D-Glucono-1,5-lactone 6-phosphate + NADPH + H+ (R02736, EC 1.1.1.363, 1.1.1.49). Catalysed by glucose-6-phosphate 1-dehydrogenase: EcDH1_1789. Alternatively: beta-D-Glucose 6-phosphate + NAD+ <=> D-Glucono-1,5-lactone 6-phosphate + NADH + H+ (R10907, EC 1.1.1.363). Catalysed by glucose-6-phosphate 1-dehydrogenase: EcDH1_1789.
2) D-Glucono-1,5-lactone 6-phosphate <=> 6-Phospho-D-gluconate. D-Glucono-1,5-lactone 6-phosphate + H2O <=> 6-Phospho-D-gluconate (R02035, EC 3.1.1.31). Catalysed by 6-phosphogluconolactonase: EcDH1_2875.
3) 6-Phospho-D-gluconate <=> D-Ribulose 5-phosphate. 6-Phospho-D-gluconate + NADP+ <=> D-Ribulose 5-phosphate + CO2 + NADPH + H+ (R01528, EC 1.1.1.44). Catalysed by 6-phosphogluconate dehydrogenase: EcDH1_1628. Alternatively: 6-Phospho-D-gluconate + NAD+ <=> D-Ribulose 5-phosphate + CO2 + NADH + H+ (R10221, EC 1.1.1.343). Catalysed by 6-phosphogluconate dehydrogenase: EcDH1_1628.
4) D-Ribulose 5-phosphate <=> D-Xylulose 5-phosphate (R01529, EC 5.1.3.1). Catalysed by ribulose-phosphate 3-epimerase: EcDH1_0327.
5) From the product of step 3: D-Ribulose 5-phosphate <=> D-Ribose 5-phosphate. D-Ribose 5-phosphate <=> D-Ribulose 5-phosphate (R01056, EC 5.3.1.6). Catalysed by ribose 5-phosphate isomerase A: EcDH1_0779; ribose 5-phosphate isomerase B: EcDH1_3901.
6) D-Ribose 5-phosphate + D-Xylulose 5-phosphate <=> Sedoheptulose 7-phosphate + D-Glyceraldehyde 3-phosphate. Sedoheptulose 7-phosphate + D-Glyceraldehyde 3-phosphate <=> D-Ribose 5-phosphate + D-Xylulose 5-phosphate (R01641, EC 2.2.1.1). Catalysed by transketolase: EcDH1_0759, EcDH1_1205.
7) Sedoheptulose 7-phosphate + D-Glyceraldehyde 3-phosphate <=> D-Erythrose 4-phosphate + D-Fructose 6-phosphate (R08575, EC 2.2.1.2). Catalysed by transaldolase: EcDH1_1206, EcDH1_3588.
8) D-Erythrose 4-phosphate + D-Xylulose 5-phosphate <=> D-Fructose 6-phosphate + D-Glyceraldehyde 3-phosphate. D-Fructose 6-phosphate + D-Glyceraldehyde 3-phosphate <=> D-Erythrose 4-phosphate + D-Xylulose 5-phosphate (R01067, EC 2.2.1.1). Catalysed by transketolase: EcDH1_0759, EcDH1_1205.
9) D-Fructose 6-phosphate <=> alpha-D-Glucose 6-phosphate. alpha-D-Glucose 6-phosphate <=> D-Fructose 6-phosphate (R13199, EC 5.3.1.9). Catalysed by glucose-6-phosphate isomerase: EcDH1_3972.
10) alpha-D-Glucose 6-phosphate <=> beta-D-Glucose 6-phosphate (R02739, EC 5.1.3.15, 5.3.1.9). Catalysed by glucose-6-phosphate 1-epimerase: EcDH1_1862; glucose-6-phosphate isomerase: EcDH1_3972.

[Reaction sequence 7]
1) Pyruvate <=> (S)-2-Acetolactate. (S)-2-Acetolactate + CO2 <=> 2 Pyruvate (R00226, EC 2.2.1.6). Catalysed by acetolactate synthase I/II/III large subunit: EcDH1_0032, EcDH1_3522; acetolactate synthase I/III small subunit: EcDH1_0033, EcDH1_3521; acetolactate synthase II small subunit: EcDH1_4207.
2) (S)-2-Acetolactate <=> 3-Hydroxy-3-methyl-2-oxobutanoic acid (R05071, EC 1.1.1.86). Catalysed by ketol-acid reductoisomerase: EcDH1_4202.
3) 3-Hydroxy-3-methyl-2-oxobutanoic acid => (R)-2,3-Dihydroxy-3-methylbutanoate. (R)-2,3-Dihydroxy-3-methylbutanoate + NADP+ <=> 3-Hydroxy-3-methyl-2-oxobutanoic acid + NADPH + H+ (R04440, EC 1.1.1.86). Catalysed by ketol-acid reductoisomerase: EcDH1_4202.
  Alternative to steps 2-3: (S)-2-Acetolactate => (R)-2,3-Dihydroxy-3-methylbutanoate. (R)-2,3-Dihydroxy-3-methylbutanoate + NADP+ <=> (S)-2-Acetolactate + NADPH + H+ (R04439, EC 1.1.1.86). Catalysed by ketol-acid reductoisomerase: EcDH1_4202.
4) (R)-2,3-Dihydroxy-3-methylbutanoate <=> 3-Methyl-2-oxobutanoic acid. (R)-2,3-Dihydroxy-3-methylbutanoate <=> 3-Methyl-2-oxobutanoic acid + H2O (R04441, EC 4.2.1.9). Catalysed by dihydroxy-acid dehydratase: EcDH1_4205.
5) 3-Methyl-2-oxobutanoic acid <=> L-Valine. L-Valine + 2-Oxoglutarate <=> 3-Methyl-2-oxobutanoic acid + L-Glutamate (R01214, EC 2.6.1.42). Catalysed by branched-chain amino acid aminotransferase: EcDH1_4206.
6) New starting compound: 2-Oxobutanoate <=> (S)-2-Aceto-2-hydroxybutanoate. Pyruvate + 2-Oxobutanoate <=> (S)-2-Aceto-2-hydroxybutanoate + CO2 (R08648, EC 2.2.1.6). Catalysed by acetolactate synthase I/II/III large subunit: EcDH1_0032, EcDH1_3522; acetolactate synthase I/III small subunit: EcDH1_0033, EcDH1_3521; acetolactate synthase II small subunit: EcDH1_4207.
7) (S)-2-Aceto-2-hydroxybutanoate <=> (R)-3-Hydroxy-3-methyl-2-oxopentanoate (R05069, EC 1.1.1.86). Catalysed by ketol-acid reductoisomerase: EcDH1_4202.
8) (R)-3-Hydroxy-3-methyl-2-oxopentanoate => (R)-2,3-Dihydroxy-3-methylpentanoate. (R)-2,3-Dihydroxy-3-methylpentanoate + NADP+ <=> (R)-3-Hydroxy-3-methyl-2-oxopentanoate + NADPH + H+ (R05068, EC 1.1.1.86). Catalysed by ketol-acid reductoisomerase: EcDH1_4202.
9) (R)-2,3-Dihydroxy-3-methylpentanoate <=> (S)-3-Methyl-2-oxopentanoic acid. (R)-2,3-Dihydroxy-3-methylpentanoate <=> (S)-3-Methyl-2-oxopentanoic acid + H2O (R05070, EC 4.2.1.9). Catalysed by dihydroxy-acid dehydratase: EcDH1_4205.
10) (S)-3-Methyl-2-oxopentanoic acid <=> L-Isoleucine. L-Isoleucine + 2-Oxoglutarate <=> (S)-3-Methyl-2-oxopentanoic acid + L-Glutamate (R02199, EC 2.6.1.42). Catalysed by branched-chain amino acid aminotransferase: EcDH1_4206.

[Reaction sequence 8]
1) L-Glutamate <=> L-Glutamyl-tRNA(Glu). tRNA(Glu) + L-Glutamate + ATP <=> L-Glutamyl-tRNA(Glu) + Diphosphate + AMP (R05578, EC 6.1.1.17). Catalysed by glutamyl-tRNA synthetase: EcDH1_1259.
2) L-Glutamyl-tRNA(Glu) <=> (S)-4-Amino-5-oxopentanoate. L-Glutamyl-tRNA(Glu) + NADPH + H+ <=> (S)-4-Amino-5-oxopentanoate + tRNA(Glu) + NADP+ (R04109, EC 1.2.1.70). Catalysed by glutamyl-tRNA reductase: EcDH1_2437.
3) (S)-4-Amino-5-oxopentanoate <=> 5-Aminolevulinate. 5-Aminolevulinate <=> (S)-4-Amino-5-oxopentanoate (R02272, EC 5.4.3.8). Catalysed by glutamate-1-semialdehyde 2,1-aminomutase: EcDH1_3448.
4) 5-Aminolevulinate <=> Porphobilinogen. 2 5-Aminolevulinate <=> Porphobilinogen + 2 H2O (R00036, EC 4.2.1.24). Catalysed by porphobilinogen synthase: EcDH1_3238.
5) Porphobilinogen <=> Hydroxymethylbilane. 4 Porphobilinogen + H2O <=> Hydroxymethylbilane + 4 Ammonia (R00084, EC 2.5.1.61). Catalysed by hydroxymethylbilane synthase: EcDH1_4174.
6) Hydroxymethylbilane <=> Uroporphyrinogen III. Hydroxymethylbilane <=> Uroporphyrinogen III + H2O (R03165, EC 4.2.1.75). Catalysed by uroporphyrinogen-III synthase: EcDH1_4175.
7) Uroporphyrinogen III <=> Coproporphyrinogen III. Uroporphyrinogen III <=> Coproporphyrinogen III + 4 CO2 (R03197, EC 4.1.1.37). Catalysed by uroporphyrinogen decarboxylase: EcDH1_3997.
8) Coproporphyrinogen III <=> Protoporphyrinogen IX. Coproporphyrinogen III + Oxygen <=> Protoporphyrinogen IX + 2 CO2 + 2 H2O (R03220, EC 1.3.3.3). Catalysed by coproporphyrinogen III oxidase: EcDH1_1225. Alternatively: Coproporphyrinogen III + 2 S-Adenosyl-L-methionine <=> Protoporphyrinogen IX + 2 CO2 + 2 L-Methionine + 2 5'-Deoxyadenosine (R06895, EC 1.3.98.3). Catalysed by oxygen-independent coproporphyrinogen III oxidase: EcDH1_4120.
9) Protoporphyrinogen IX <=> Protoporphyrin. Protoporphyrinogen IX + 3 Quinone <=> Protoporphyrin + 3 Hydroquinone (R09489, EC 1.3.5.3). Catalysed by menaquinone-dependent protoporphyrinogen oxidase: EcDH1_4131.
10) Protoporphyrin <=> Heme. Protoporphyrin + Fe2+ <=> Heme + 2 H+ (R00310, EC 4.98.1.1). Catalysed by protoporphyrin/coproporphyrin ferrochelatase: EcDH1_3135.

[Reaction sequence 9]
1) 5-Phospho-alpha-D-ribose 1-diphosphate <=> 1-(5-Phospho-D-ribosyl)-ATP. 1-(5-Phospho-D-ribosyl)-ATP + Diphosphate <=> ATP + 5-Phospho-alpha-D-ribose 1-diphosphate (R01071, EC 2.4.2.17). Catalysed by ATP phosphoribosyltransferase: EcDH1_1638.
2) 1-(5-Phospho-D-ribosyl)-ATP <=> Phosphoribosyl-AMP. 1-(5-Phospho-D-ribosyl)-ATP + H2O <=> Phosphoribosyl-AMP + Diphosphate (R04035, EC 3.6.1.31). Catalysed by phosphoribosyl-AMP cyclohydrolase / phosphoribosyl-ATP pyrophosphohydrolase: EcDH1_1631.
3) Phosphoribosyl-AMP <=> 5-(5-Phospho-D-ribosylaminoformimino)-1-(5-phosphoribosyl)-imidazole-4-carboxamide. Phosphoribosyl-AMP + H2O <=> 5-(5-Phospho-D-ribosylaminoformimino)-1-(5-phosphoribosyl)-imidazole-4-carboxamide (R04037, EC 3.5.4.19). Catalysed by phosphoribosyl-AMP cyclohydrolase / phosphoribosyl-ATP pyrophosphohydrolase: EcDH1_1631.
4) 5-(5-Phospho-D-ribosylaminoformimino)-1-(5-phosphoribosyl)-imidazole-4-carboxamide <=> N-(5'-Phospho-D-1'-ribulosylformimino)-5-amino-1-(5''-phospho-D-ribosyl)-4-imidazolecarboxamide (R04640, EC 5.3.1.16). Catalysed by phosphoribosylformimino-5-aminoimidazole carboxamide ribotide isomerase: EcDH1_1633.
5) N-(5'-Phospho-D-1'-ribulosylformimino)-5-amino-1-(5''-phospho-D-ribosyl)-4-imidazolecarboxamide <=> D-erythro-1-(Imidazol-4-yl)glycerol 3-phosphate. N-(5'-Phospho-D-1'-ribulosylformimino)-5-amino-1-(5''-phospho-D-ribosyl)-4-imidazolecarboxamide + L-Glutamine <=> D-erythro-1-(Imidazol-4-yl)glycerol 3-phosphate + 1-(5'-Phosphoribosyl)-5-amino-4-imidazolecarboxamide + L-Glutamate (R04558, EC 4.3.2.10). Catalysed by imidazole glycerol-phosphate synthase subunit HisF: EcDH1_1632; imidazole glycerol-phosphate synthase subunit HisH: EcDH1_1634.
6) D-erythro-1-(Imidazol-4-yl)glycerol 3-phosphate <=> 3-(Imidazol-4-yl)-2-oxopropyl phosphate. D-erythro-1-(Imidazol-4-yl)glycerol 3-phosphate <=> 3-(Imidazol-4-yl)-2-oxopropyl phosphate + H2O (R03457, EC 4.2.1.19). Catalysed by imidazoleglycerol-phosphate dehydratase / histidinol-phosphatase: EcDH1_1635.
7) 3-(Imidazol-4-yl)-2-oxopropyl phosphate <=> L-Histidinol phosphate. L-Histidinol phosphate + 2-Oxoglutarate <=> 3-(Imidazol-4-yl)-2-oxopropyl phosphate + L-Glutamate (R03243, EC 2.6.1.9). Catalysed by histidinol-phosphate aminotransferase: EcDH1_1636.
8) L-Histidinol phosphate <=> L-Histidinol. L-Histidinol phosphate + H2O <=> L-Histidinol + Orthophosphate (R03013, EC 3.1.3.15). Catalysed by imidazoleglycerol-phosphate dehydratase / histidinol-phosphatase: EcDH1_1635.
9) L-Histidinol <=> L-Histidinal. L-Histidinol + NAD+ <=> L-Histidinal + NADH + H+ (R03012, EC 1.1.1.23). Catalysed by histidinol dehydrogenase: EcDH1_1637.
10) L-Histidinal <=> L-Histidine. L-Histidinal + H2O + NAD+ <=> L-Histidine + NADH + H+ (R01163, EC 1.1.1.23). Catalysed by histidinol dehydrogenase: EcDH1_1637.

[Reaction sequence 10]
1) UDP-N-acetyl-alpha-D-glucosamine <=> UDP-3-O-(3-hydroxytetradecanoyl)-N-acetylglucosamine. (3R)-3-Hydroxytetradecanoyl-[acyl-carrier protein] + UDP-N-acetyl-alpha-D-glucosamine <=> Acyl-carrier protein + UDP-3-O-(3-hydroxytetradecanoyl)-N-acetylglucosamine (R04567, EC 2.3.1.129). Catalysed by UDP-N-acetylglucosamine acyltransferase: EcDH1_3422.
2) UDP-3-O-(3-hydroxytetradecanoyl)-N-acetylglucosamine <=> UDP-3-O-(3-hydroxytetradecanoyl)-D-glucosamine. UDP-3-O-(3-hydroxytetradecanoyl)-N-acetylglucosamine + H2O <=> UDP-3-O-(3-hydroxytetradecanoyl)-D-glucosamine + Acetate (R04587, EC 3.5.1.108). Catalysed by UDP-3-O-[3-hydroxymyristoyl] N-acetylglucosamine deacetylase: EcDH1_3504.
3) UDP-3-O-(3-hydroxytetradecanoyl)-D-glucosamine <=> UDP-2,3-bis(3-hydroxytetradecanoyl)glucosamine. UDP-3-O-(3-hydroxytetradecanoyl)-D-glucosamine + (3R)-3-Hydroxytetradecanoyl-[acyl-carrier protein] <=> UDP-2,3-bis(3-hydroxytetradecanoyl)glucosamine + Acyl-carrier protein (R04550, EC 2.3.1.191). Catalysed by UDP-3-O-[3-hydroxymyristoyl] glucosamine N-acyltransferase: EcDH1_3424.
4) UDP-2,3-bis(3-hydroxytetradecanoyl)glucosamine <=> Lipid X. UDP-2,3-bis(3-hydroxytetradecanoyl)glucosamine + H2O <=> UMP + Lipid X (R04549, EC 3.6.1.54). Catalysed by UDP-2,3-diacylglucosamine hydrolase: EcDH1_3089.
5) UDP-2,3-bis(3-hydroxytetradecanoyl)glucosamine + Lipid X <=> Lipid A disaccharide. UDP-2,3-bis(3-hydroxytetradecanoyl)glucosamine + Lipid X <=> UDP + Lipid A disaccharide (R04606, EC 2.4.1.182). Catalysed by lipid-A-disaccharide synthase: EcDH1_3421.
6) Lipid A disaccharide <=> 2,3,2'3'-Tetrakis(3-hydroxytetradecanoyl)-D-glucosaminyl-1,6-beta-D-glucosamine 1,4'-bisphosphate. ATP + Lipid A disaccharide <=> ADP + 2,3,2'3'-Tetrakis(3-hydroxytetradecanoyl)-D-glucosaminyl-1,6-beta-D-glucosamine 1,4'-bisphosphate (R04657, EC 2.7.1.130). Catalysed by tetraacyldisaccharide 4'-kinase: EcDH1_2728.
7) 2,3,2'3'-Tetrakis(3-hydroxytetradecanoyl)-D-glucosaminyl-1,6-beta-D-glucosamine 1,4'-bisphosphate <=> 3-Deoxy-D-manno-octulosonyl-lipid IV(A). 2,3,2'3'-Tetrakis(3-hydroxytetradecanoyl)-D-glucosaminyl-1,6-beta-D-glucosamine 1,4'-bisphosphate + CMP-3-deoxy-D-manno-octulosonate <=> 3-Deoxy-D-manno-octulosonyl-lipid IV(A) + CMP (R04658, EC 2.4.99.12). Catalysed by 3-deoxy-D-manno-octulosonic-acid transferase: EcDH1_0072.
8) 3-Deoxy-D-manno-octulosonyl-lipid IV(A) <=> KDO2-lipid IVA. 3-Deoxy-D-manno-octulosonyl-lipid IV(A) + CMP-3-deoxy-D-manno-octulosonate <=> KDO2-lipid IVA + CMP (R05074, EC 2.4.99.13). Catalysed by 3-deoxy-D-manno-octulosonic-acid transferase: EcDH1_0072.
9) KDO2-lipid IVA <=> Lauroyl-KDO2-lipid IV(A). Dodecanoyl-[acyl-carrier protein] + KDO2-lipid IVA <=> Lauroyl-KDO2-lipid IV(A) + Acyl-carrier protein (R05146, EC 2.3.1.241). Catalysed by Kdo2-lipid IVA lauroyltransferase/acyltransferase: EcDH1_2592.
10) Lauroyl-KDO2-lipid IV(A) <=> KDO2-lipid A. Tetradecanoyl-[acp] + Lauroyl-KDO2-lipid IV(A) <=> KDO2-lipid A + Acyl-carrier protein (R05075, EC 2.3.1.243). Catalysed by lauroyl-Kdo2-lipid IVA myristoyltransferase: EcDH1_1785.

[Reaction sequence 11]
1) alpha-D-Glucose <=> alpha-D-Glucose 6-phosphate. ATP + alpha-D-Glucose <=> ADP + alpha-D-Glucose 6-phosphate (R01786, EC 2.7.1.2). Catalysed by glucokinase: EcDH1_1269.
2) alpha-D-Glucose 6-phosphate <=> D-Fructose 6-phosphate. Reaction R13199 (EcDH1_3972), as in step 9 of reaction sequence 6.
3) D-Fructose 6-phosphate <=> D-Fructose 1,6-bisphosphate. ATP + D-Fructose 6-phosphate <=> ADP + D-Fructose 1,6-bisphosphate (R00756, EC 2.7.1.11). Catalysed by 6-phosphofructokinase 1: EcDH1_4069; 6-phosphofructokinase 2: EcDH1_1919.
4) D-Fructose 1,6-bisphosphate <=> Glycerone phosphate + D-Glyceraldehyde 3-phosphate (R01068, EC 4.1.2.13). Catalysed by fructose-bisphosphate aldolase, class II: EcDH1_0768; fructose-bisphosphate aldolase, class I: EcDH1_1560.
5) Glycerone phosphate <=> D-Glyceraldehyde 3-phosphate. D-Glyceraldehyde 3-phosphate <=> Glycerone phosphate (R01015, EC 5.3.1.1). Catalysed by triosephosphate isomerase (TIM): EcDH1_4066.
6) D-Glyceraldehyde 3-phosphate <=> 3-Phospho-D-glyceroyl phosphate. D-Glyceraldehyde 3-phosphate + Orthophosphate + NAD+ <=> 3-Phospho-D-glyceroyl phosphate + NADH + H+ (R01061, EC 1.2.1.12). Catalysed by glyceraldehyde 3-phosphate dehydrogenase (phosphorylating): EcDH1_1863.
7) 3-Phospho-D-glyceroyl phosphate <=> 3-Phospho-D-glycerate. ATP + 3-Phospho-D-glycerate <=> ADP + 3-Phospho-D-glyceroyl phosphate (R01512, EC 2.7.2.3). Catalysed by phosphoglycerate kinase: EcDH1_0767.
8) 3-Phospho-D-glycerate <=> 2-Phospho-D-glycerate. 2-Phospho-D-glycerate <=> 3-Phospho-D-glycerate (R01518, EC 5.4.2.11, 5.4.2.12). Catalysed by 2,3-bisphosphoglycerate-dependent phosphoglycerate mutase: EcDH1_2887; 2,3-bisphosphoglycerate-independent phosphoglycerate mutase: EcDH1_0093; 2,3-bisphosphoglycerate-dependent phosphoglycerate mutase: EcDH1_3602.
9) 2-Phospho-D-glycerate <=> Phosphoenolpyruvate. 2-Phospho-D-glycerate <=> Phosphoenolpyruvate + H2O (R00658, EC 4.2.1.11). Catalysed by enolase 1/2/3: EcDH1_0909.
10) Phosphoenolpyruvate <=> Pyruvate. ATP + Pyruvate <=> ADP + Phosphoenolpyruvate (R00200, EC 2.7.1.40). Catalysed by pyruvate kinase: EcDH1_1786, EcDH1_1966.

[Reaction sequence 12]
1) L-Aspartate <=> 4-Phospho-L-aspartate. ATP + L-Aspartate <=> ADP + 4-Phospho-L-aspartate (R00480, EC 2.7.2.4). Catalysed by aspartate kinase: EcDH1_3973; bifunctional aspartokinase / homoserine dehydrogenase 1: EcDH1_3594; bifunctional aspartokinase / homoserine dehydrogenase 2: EcDH1_4045.
2) 4-Phospho-L-aspartate <=> L-Aspartate 4-semialdehyde. L-Aspartate 4-semialdehyde + Orthophosphate + NADP+ <=> 4-Phospho-L-aspartate + NADPH + H+ (R02291, EC 1.2.1.11). Catalysed by aspartate-semialdehyde dehydrogenase: EcDH1_0281.
3) L-Aspartate 4-semialdehyde <=> (2S,4S)-4-Hydroxy-2,3,4,5-tetrahydrodipicolinate. L-Aspartate 4-semialdehyde + Pyruvate <=> (2S,4S)-4-Hydroxy-2,3,4,5-tetrahydrodipicolinate + H2O (R10147, EC 4.3.3.7). Catalysed by 4-hydroxy-tetrahydrodipicolinate synthase: EcDH1_1191.
4) (2S,4S)-4-Hydroxy-2,3,4,5-tetrahydrodipicolinate <=> 2,3,4,5-Tetrahydrodipicolinate. 2,3,4,5-Tetrahydrodipicolinate + NAD+ + H2O <=> (2S,4S)-4-Hydroxy-2,3,4,5-tetrahydrodipicolinate + NADH + H+ (R04198, EC 1.17.1.8). Catalysed by 4-hydroxy-tetrahydrodipicolinate reductase: EcDH1_3568. Alternatively: 2,3,4,5-Tetrahydrodipicolinate + NADP+ + H2O <=> (2S,4S)-4-Hydroxy-2,3,4,5-tetrahydrodipicolinate + NADPH + H+ (R04199, EC 1.17.1.8). Catalysed by 4-hydroxy-tetrahydrodipicolinate reductase: EcDH1_3568.
5) 2,3,4,5-Tetrahydrodipicolinate <=> N-Succinyl-2-L-amino-6-oxoheptanedioate. Succinyl-CoA + 2,3,4,5-Tetrahydrodipicolinate + H2O <=> CoA + N-Succinyl-2-L-amino-6-oxoheptanedioate (R04365, EC 2.3.1.117). Catalysed by 2,3,4,5-tetrahydropyridine-2,6-dicarboxylate N-succinyltransferase: EcDH1_3437.
6) N-Succinyl-2-L-amino-6-oxoheptanedioate <=> N-Succinyl-LL-2,6-diaminoheptanedioate. N-Succinyl-LL-2,6-diaminoheptanedioate + 2-Oxoglutarate <=> N-Succinyl-2-L-amino-6-oxoheptanedioate + L-Glutamate (R04475, EC 2.6.1.17). Catalysed by acetylornithine/N-succinyldiaminopimelate aminotransferase: EcDH1_0353.
7) N-Succinyl-LL-2,6-diaminoheptanedioate <=> LL-2,6-Diaminoheptanedioate. N-Succinyl-LL-2,6-diaminoheptanedioate + H2O <=> Succinate + LL-2,6-Diaminoheptanedioate (R02734, EC 3.5.1.18). Catalysed by succinyl-diaminopimelate desuccinylase: EcDH1_1198.
8) LL-2,6-Diaminoheptanedioate <=> meso-2,6-Diaminoheptanedioate (R02735, EC 5.1.1.7). Catalysed by diaminopimelate epimerase: EcDH1_4170.
9) meso-2,6-Diaminoheptanedioate <=> L-Lysine. meso-2,6-Diaminoheptanedioate <=> L-Lysine + CO2 (R00451, EC 4.1.1.20). Catalysed by diaminopimelate decarboxylase: EcDH1_0852.

[Reaction sequence 13 (genes listed for only part of it)]
1) L-Aspartate <=> 4-Phospho-L-aspartate. Reaction R00480 (EcDH1_3973, EcDH1_3594, EcDH1_4045), as in step 1 of reaction sequence 12.
2) 4-Phospho-L-aspartate <=> L-Aspartate 4-semialdehyde. Reaction R02291 (EcDH1_0281), as in step 2 of reaction sequence 12.
3) L-Aspartate 4-semialdehyde <=> L-Homoserine. L-Homoserine + NAD+ <=> L-Aspartate 4-semialdehyde + NADH + H+ (R01773, EC 1.1.1.3). Catalysed by bifunctional aspartokinase / homoserine dehydrogenase 1: EcDH1_3594; bifunctional aspartokinase / homoserine dehydrogenase 2: EcDH1_4045. Alternatively: L-Homoserine + NADP+ <=> L-Aspartate 4-semialdehyde + NADPH + H+ (R01775, EC 1.1.1.3). Catalysed by bifunctional aspartokinase / homoserine dehydrogenase 1: EcDH1_3594; bifunctional aspartokinase / homoserine dehydrogenase 2: EcDH1_4045.
4) L-Homoserine <=> O-Succinyl-L-homoserine. Succinyl-CoA + L-Homoserine <=> CoA + O-Succinyl-L-homoserine (R01777, EC 2.3.1.46). Catalysed by homoserine O-succinyltransferase/O-acetyltransferase: EcDH1_3984.
5) O-Succinyl-L-homoserine <=> L-Cystathionine. O-Succinyl-L-homoserine + L-Cysteine <=> L-Cystathionine + Succinate (R03260, EC 2.5.1.48). Catalysed by cystathionine gamma-synthase: EcDH1_4046.
6) From the product of step 3: L-Homoserine <=> O-Phospho-L-homoserine. ATP + L-Homoserine <=> ADP + O-Phospho-L-homoserine (R01771, EC 2.7.1.39). Catalysed by homoserine kinase: EcDH1_3593.
7) O-Phospho-L-homoserine <=> L-Cystathionine. Reaction R13363. No gene is listed for this step.
8) L-Cystathionine <=> L-Homocysteine. L-Cystathionine + H2O <=> L-Homocysteine + Ammonia + Pyruvate (R01286, EC 4.4.1.13). Catalysed by cysteine-S-conjugate beta-lyase: EcDH1_0691; cysteine-S-conjugate beta-lyase: EcDH1_2020.
9) L-Homocysteine <=> L-Methionine. 5-Methyltetrahydrofolate + L-Homocysteine <=> Tetrahydrofolate + L-Methionine (R00946, EC 2.1.1.13). Catalysed by 5-methyltetrahydrofolate--homocysteine methyltransferase: EcDH1_3978. Alternatively: 5-Methyltetrahydropteroyltri-L-glutamate + L-Homocysteine <=> Tetrahydropteroyltri-L-glutamate + L-Methionine (R04405, EC 2.1.1.14). Catalysed by 5-methyltetrahydropteroyltriglutamate--homocysteine methyltransferase: EcDH1_4150.

[Reaction sequence 14]
1) GTP <=> 2,5-Diamino-6-(5-phospho-D-ribosylamino)pyrimidin-4(3H)-one. GTP + 4 H2O <=> Formate + 2,5-Diamino-6-(5-phospho-D-ribosylamino)pyrimidin-4(3H)-one + 2 Orthophosphate (R00425, EC 3.5.4.25). Catalysed by GTP cyclohydrolase II: EcDH1_2370.
2) 2,5-Diamino-6-(5-phospho-D-ribosylamino)pyrimidin-4(3H)-one <=> 5-Amino-6-(5'-phosphoribosylamino)uracil. 2,5-Diamino-6-(5-phospho-D-ribosylamino)pyrimidin-4(3H)-one + H2O <=> 5-Amino-6-(5'-phosphoribosylamino)uracil + Ammonia (R03459, EC 3.5.4.26). Catalysed by diaminohydroxyphosphoribosylaminopyrimidine deaminase / 5-amino-6-(5-phosphoribosylamino)uracil reductase: EcDH1_3195.
3) 5-Amino-6-(5'-phosphoribosylamino)uracil <=> 5-Amino-6-(5'-phospho-D-ribitylamino)uracil. 5-Amino-6-(5'-phospho-D-ribitylamino)uracil + NADP+ <=> 5-Amino-6-(5'-phosphoribosylamino)uracil + NADPH + H+ (R03458, EC 1.1.1.193). Catalysed by diaminohydroxyphosphoribosylaminopyrimidine deaminase / 5-amino-6-(5-phosphoribosylamino)uracil reductase: EcDH1_3195.
4) 5-Amino-6-(5'-phospho-D-ribitylamino)uracil <=> 5-Amino-6-(1-D-ribitylamino)uracil. 5-Amino-6-(5'-phospho-D-ribitylamino)uracil + H2O <=> 5-Amino-6-(1-D-ribitylamino)uracil + Orthophosphate (R07280, EC 3.1.3.104). Catalysed by FMN hydrolase / 5-amino-6-(5-phospho-D-ribitylamino)uracil phosphatase: EcDH1_2798; FMN hydrolase / 5-amino-6-(5-phospho-D-ribitylamino)uracil phosphatase: EcDH1_4167.
5) New starting compound: D-Ribulose 5-phosphate <=> L-3,4-Dihydroxybutan-2-one 4-phosphate. D-Ribulose 5-phosphate <=> L-3,4-Dihydroxybutan-2-one 4-phosphate + Formate (R07281, EC 4.1.99.12). Catalysed by 3,4-dihydroxy 2-butanone 4-phosphate synthase: EcDH1_0659.
6) 5-Amino-6-(1-D-ribitylamino)uracil + L-3,4-Dihydroxybutan-2-one 4-phosphate <=> 6,7-Dimethyl-8-(D-ribityl)lumazine. 5-Amino-6-(1-D-ribitylamino)uracil + L-3,4-Dihydroxybutan-2-one 4-phosphate <=> 6,7-Dimethyl-8-(D-ribityl)lumazine + 2 H2O + Orthophosphate (R04457, EC 2.5.1.78). Catalysed by 6,7-dimethyl-8-ribityllumazine synthase: EcDH1_3194.
7) 6,7-Dimethyl-8-(D-ribityl)lumazine <=> Riboflavin. 2 6,7-Dimethyl-8-(D-ribityl)lumazine <=> Riboflavin + 5-Amino-6-(1-D-ribitylamino)uracil (R00066, EC 2.5.1.9). Catalysed by riboflavin synthase: EcDH1_1978.
8) Riboflavin <=> FMN. ATP + Riboflavin <=> ADP + FMN (R00549, EC 2.7.1.26). Catalysed by riboflavin kinase / FMN adenylyltransferase: EcDH1_3574.
9) FMN <=> FAD. ATP + FMN <=> Diphosphate + FAD (R00161, EC 2.7.7.2). Catalysed by riboflavin kinase / FMN adenylyltransferase: EcDH1_3574.

[Reaction sequence 15]
1) Chorismate <=> Isochorismate (R01717, EC 5.4.4.2). Catalysed by isochorismate synthase: EcDH1_3033; menaquinone-specific isochorismate synthase: EcDH1_1392.
2) Isochorismate <=> 2-Succinyl-5-enolpyruvyl-6-hydroxy-3-cyclohexene-1-carboxylate. Isochorismate + 2-Oxoglutarate <=> 2-Succinyl-5-enolpyruvyl-6-hydroxy-3-cyclohexene-1-carboxylate + CO2 (R08165, EC 2.2.1.9). Catalysed by 2-succinyl-5-enolpyruvyl-6-hydroxy-3-cyclohexene-1-carboxylate synthase: EcDH1_1393.
3) 2-Succinyl-5-enolpyruvyl-6-hydroxy-3-cyclohexene-1-carboxylate <=> (1R,6R)-6-Hydroxy-2-succinylcyclohexa-2,4-diene-1-carboxylate. 2-Succinyl-5-enolpyruvyl-6-hydroxy-3-cyclohexene-1-carboxylate <=> (1R,6R)-6-Hydroxy-2-succinylcyclohexa-2,4-diene-1-carboxylate + Pyruvate (R08166, EC 4.2.99.20). Catalysed by 2-succinyl-6-hydroxy-2,4-cyclohexadiene-1-carboxylate synthase: EcDH1_1394.
4) (1R,6R)-6-Hydroxy-2-succinylcyclohexa-2,4-diene-1-carboxylate <=> 2-Succinylbenzoate. 2-Succinylbenzoate + H2O <=> (1R,6R)-6-Hydroxy-2-succinylcyclohexa-2,4-diene-1-carboxylate (R04031, EC 4.2.1.113). Catalysed by o-succinylbenzoate synthase: EcDH1_1396.
5) 2-Succinylbenzoate <=> 2-Succinylbenzoyl-CoA. ATP + 2-Succinylbenzoate + CoA <=> AMP + Diphosphate + 2-Succinylbenzoyl-CoA (R04030, EC 6.2.1.26). Catalysed by o-succinylbenzoate---CoA ligase: EcDH1_1397.
6) 2-Succinylbenzoyl-CoA <=> 1,4-Dihydroxy-2-naphthoyl-CoA. 2-Succinylbenzoyl-CoA <=> 1,4-Dihydroxy-2-naphthoyl-CoA + H2O (R07263, EC 4.1.3.36). Catalysed by naphthoate synthase: EcDH1_1395.
7) 1,4-Dihydroxy-2-naphthoyl-CoA <=> 1,4-Dihydroxy-2-naphthoate. 1,4-Dihydroxy-2-naphthoyl-CoA + H2O <=> 1,4-Dihydroxy-2-naphthoate + CoA (R07262, EC 3.1.2.28). Catalysed by 1,4-dihydroxy-2-naphthoyl-CoA hydrolase: EcDH1_1956.
8) 1,4-Dihydroxy-2-naphthoate + all-trans-Polyprenyl diphosphate <=> Demethylmenaquinol. all-trans-Polyprenyl diphosphate + 1,4-Dihydroxy-2-naphthoate <=> Demethylmenaquinol + Diphosphate + CO2 (R10757, EC 2.5.1.74). Catalysed by 1,4-dihydroxy-2-naphthoate polyprenyltransferase: EcDH1_4055.
9) Demethylmenaquinol <=> Menaquinol. Demethylmenaquinol + S-Adenosyl-L-methionine <=> Menaquinol + S-Adenosyl-L-homocysteine (R09736, EC 2.1.1.163). Catalysed by demethylmenaquinone methyltransferase / 2-methoxy-6-polyprenyl-1,4-benzoquinol methylase: EcDH1_4146.

[Reaction sequence 16]
1) Chorismate <=> 4-Hydroxybenzoate. 4-Hydroxybenzoate + Pyruvate <=> Chorismate (R01302, EC 4.1.3.40). Catalysed by chorismate lyase: EcDH1_3954.
2) 4-Hydroxybenzoate + all-trans-Polyprenyl diphosphate <=> 4-Hydroxy-3-polyprenylbenzoate. all-trans-Polyprenyl diphosphate + 4-Hydroxybenzoate <=> 4-Hydroxy-3-polyprenylbenzoate + Diphosphate (R05000, EC 2.5.1.39). Catalysed by 4-hydroxybenzoate polyprenyltransferase: EcDH1_3953.
3) 4-Hydroxy-3-polyprenylbenzoate <=> 2-Polyprenylphenol. 2-Polyprenylphenol + CO2 <=> 4-Hydroxy-3-polyprenylbenzoate (R04985, EC 4.1.1.98). Catalysed by 4-hydroxy-3-polyprenylbenzoate decarboxylase: EcDH1_4138; flavin prenyltransferase: EcDH1_1345.
4) 2-Polyprenylphenol <=> 2-Polyprenyl-6-hydroxyphenol. 2-Polyprenylphenol + NADPH + H+ + Oxygen <=> 2-Polyprenyl-6-hydroxyphenol + NADP+ + H2O (R08768, EC 1.14.13.240). Catalysed by 2-polyprenylphenol 6-hydroxylase: EcDH1_0786.
5) 2-Polyprenyl-6-hydroxyphenol <=> 2-Polyprenyl-6-methoxyphenol. 2-Polyprenyl-6-hydroxyphenol + S-Adenosyl-L-methionine <=> 2-Polyprenyl-6-methoxyphenol + S-Adenosyl-L-homocysteine (R08769, EC 2.1.1.222). Catalysed by 2-polyprenyl-6-hydroxyphenyl methylase / 3-demethylubiquinone-9 3-methyltransferase: EcDH1_1427.
6) 2-Polyprenyl-6-methoxyphenol <=> 2-Methoxy-6-all-trans-polyprenyl-1,4-benzoquinol. 2-Polyprenyl-6-methoxyphenol + Oxygen <=> 2-Methoxy-6-all-trans-polyprenyl-1,4-benzoquinol + H2O (R12658, EC 1.14.13.-). Catalysed by 2-octaprenyl-6-methoxyphenol hydroxylase: EcDH1_0785.
7) 2-Methoxy-6-all-trans-polyprenyl-1,4-benzoquinol <=> 5-Methoxy-2-methyl-3-(all-trans-polyprenyl)benzene-1,4-diol. S-Adenosyl-L-methionine + 2-Methoxy-6-all-trans-polyprenyl-1,4-benzoquinol <=> S-Adenosyl-L-homocysteine + 5-Methoxy-2-methyl-3-(all-trans-polyprenyl)benzene-1,4-diol (R09737, EC 2.1.1.201). Catalysed by demethylmenaquinone methyltransferase / 2-methoxy-6-polyprenyl-1,4-benzoquinol methylase: EcDH1_4146.

The pathway described above: Metabolic pathways - Escherichia coli DH1
KEGG pathway edh01100
